# Cardiolipin Biosynthesis CL(20:2(11Z,14Z)/18:2(9Z,12Z)/20:4(5Z,8Z,11Z,14Z)/18:0) (SMP0324547)

Organism: Mus musculus
Category: Metabolite Pathway / Metabolic

## Summary
Cardiolipin (CL) is an important component of the inner mitochondrial membrane where it constitutes about 20% of the total lipid composition. It is essential for the optimal function of numerous enzymes that are involved in mitochondrial energy metabolism (Wikipedia). Cardiolipin biosynthesis occurs mainly in the mitochondria, but there also exists an alternative synthesis route for CDP-diacylglycerol that takes place in the endoplasmic reticulum. This second route may supplement this pathway. All membrane-localized enzymes are coloured dark green in the image. First, dihydroxyacetone phosphate (or glycerone phosphate) from glycolysis is used by the cytosolic enzyme glycerol-3-phosphate dehydrogenase [NAD(+)] to synthesize sn-glycerol 3-phosphate. Second, the mitochondrial outer membrane enzyme glycerol-3-phosphate acyltransferase esterifies an acyl-group to the sn-1 position of sn-glycerol 3-phosphate to form 1-acyl-sn-glycerol 3-phosphate (lysophosphatidic acid or LPA). Third, the enzyme 1-acyl-sn-glycerol-3-phosphate acyltransferase converts LPA into phosphatidic acid (PA or 1,2-diacyl-sn-glycerol 3-phosphate) by esterifying an acyl-group to the sn-2 position of the glycerol backbone. PA is then transferred to the inner mitochondrial membrane to continue cardiolipin synthesis. Fourth, magnesium-dependent phosphatidate cytidylyltransferase catalyzes the conversion of PA into CDP-diacylglycerol. Fifth, CDP-diacylglycerol--glycerol-3-phosphate 3-phosphatidyltransferase synthesizes phosphatidylglycerophosphate (PGP). Sixth, phosphatidylglycerophosphatase and protein-tyrosine phosphatase dephosphorylates PGP to form phosphatidylglycerol (PG). Last, cardiolipin synthase catalyzes the synthesis of cardiolipin by transferring a phosphatidyl group from a second CDP-diacylglycerol to PG. It requires a divalent metal cation cofactor.

## References
PMID 3027100, PMID 3755721, PMID 3015943, PMID 1721057, PMID 16682971, PMID 16141072